Organism: Bos taurus
Category: Metabolic

Description
A triglyceride (TG, triacylglycerol, TAG, or triacylglyceride) is an ester derived from glycerol and three fatty acids. Triglycerides are the main constituents of body fat in humans and other animals, as well as vegetable fat. They are also present in the blood to enable the bidirectional transference of adipose fat and blood glucose from the liver, and are a major component of human skin oils (Wikipedia). De novo biosynthesis of triglycerides is also known as the phosphatidic acid pathway, and it is mainly associated with the liver and adipose tissue. All membrane-localized enzymes are coloured dark green in the image. First, dihydroxyacetone phosphate (or glycerone phosphate) from glycolysis is used by the cytosolic enzyme glycerol-3-phosphate dehydrogenase [NAD(+)] to synthesize sn-glycerol 3-phosphate. Second, the mitochondrial outer membrane enzyme glycerol-3-phosphate acyltransferase esterifies an acyl-group to the sn-1 position of sn-glycerol 3-phosphate to form 1-acyl-sn-glycerol 3-phosphate (lysophosphatidic acid or LPA). The next three steps are localized to the endoplasmic reticulum membrane. The enzyme 1-acyl-sn-glycerol-3-phosphate acyltransferase converts LPA into phosphatidic acid (1,2-diacyl-sn-glycerol 3-phosphate) by esterifying an acyl-group to the sn-2 position of the glycerol backbone. Next, magnesium-dependent phosphatidate phosphatase catalyzes the conversion of phosphatidic acid into diacylglycerol. Last, the enzyme diacylglycerol O-acyltransferase synthesizes triacylglycerol from diacylglycerol and a fatty acyl-CoA.

Proteins
Glycerol-3-phosphate dehydrogenase [NAD(+)], cytoplasmic (GPD1, Q5EA88); Dihydroxyacetone phosphate acyltransferase (GNPAT, A4IF87); Lipin 1 (LPIN1, E1BPE8); Diacylglycerol O-acyltransferase 1 (DGAT1, Q8MK44); 1-acyl-sn-glycerol-3-phosphate acyltransferase alpha (AGPAT1, Q95JH2)

Metabolites
Anteisoheneicosanoyl-CoA; Coenzyme A; DG(8:0/8:0/0:0); Dihydroxyacetone phosphate; Glycerol 3-phosphate; Hydrogen Ion; LPA(8:0/0:0); NAD; NADH; Octanoyl-CoA; PA(8:0/8:0); Phosphate; TG(8:0/8:0/a-21:0); Water

Reactions and transport
1. NADH + Dihydroxyacetone phosphate + Hydrogen Ion => NAD + Glycerol 3-phosphate; catalysed by Glycerol-3-phosphate dehydrogenase [NAD(+)], cytoplasmic (GPD1)
2. Octanoyl-CoA + Glycerol 3-phosphate => Coenzyme A + LPA(8:0/0:0); catalysed by Dihydroxyacetone phosphate acyltransferase (GNPAT)
3. Transport: LPA(8:0/0:0) [Mitochondrial Outer Membrane] => LPA(8:0/0:0) [Endoplasmic Reticulum Membrane]
4. LPA(8:0/0:0) + Octanoyl-CoA => Coenzyme A + PA(8:0/8:0); catalysed by 1-acyl-sn-glycerol-3-phosphate acyltransferase alpha (AGPAT1)
5. PA(8:0/8:0) + Water => DG(8:0/8:0/0:0) + Phosphate; catalysed by Lipin 1 (LPIN1)
6. Anteisoheneicosanoyl-CoA + DG(8:0/8:0/0:0) => Coenzyme A + TG(8:0/8:0/a-21:0); catalysed by Diacylglycerol O-acyltransferase 1 (DGAT1)

Linked pathways
Glycolysis via Dihydroxyacetone phosphate

Pathway: De Novo Triacylglycerol Biosynthesis TG(8:0/8:0/a-21:0) (SMP0110200, PW111243)